Glycerophospholipid metabolism in Bacteroides vulgatus ERR1022411
Subsystem of AGORA2 Bacteroides vulgatus ERR1022411, a genome-scale metabolic model of Bacteroides vulgatus ERR1022411, version 2.01. It holds 100 reactions and 12 genes.

1. 1-tetradecanoyl-sn-glycerol 3-phosphate O-acyltransferase (n-C12:0), EC 2.3.1.51
   1-acyl-sn-glycerol 3-phosphate(2-) + Dodecanoyl-ACP (n-C12:0ACP) -> acyl carrier protein + 1,2-didodecanoyl-sn-glycerol 3-phosphate  (cytosol)
   Genes: ERR1022411.contigs.RAST.CDS.2242

2. 2-methylbutanoyl-CoA[acyl-carrier-protein] transferase, EC 2.3.1.180
   2-methylbutanoyl-CoA(4-) + acyl carrier protein <-> 2-methylbutanoyl-ACP,2-methylbutyryl-ACP + Coenzyme A  (cytosol)
   Genes: ERR1022411.contigs.RAST.CDS.3255

3. 14-methyl-hexa-decanoyl-ACP[acyl-carrier-protein] transferase, EC 2.3.1.180
   14-methyl-hexa-decanoyl-ACP + Coenzyme A <-> acyl carrier protein + fa12coa,Anteiso-C17:0 CoA Anteisoheptadecanoyl-CoA  (cytosol)
   Genes: ERR1022411.contigs.RAST.CDS.3255

4. 12-methyl-tetra-decanoyl-ACP[acyl-carrier-protein] transferase, EC 2.3.1.180
   12-methyl-tetra-decanoyl-ACP + Coenzyme A <-> acyl carrier protein + fa4coa,Anteiso-C15:0 CoA Anteisopentadecanoyl-CoA  (cytosol)
   Genes: ERR1022411.contigs.RAST.CDS.3255

5. 2-methylpropionyl-CoA[acyl-carrier-protein] transferase, EC 2.3.1.180
   acyl carrier protein + isobutyryl-CoA(4-) <-> 2-methylpropionyl-ACP,isobutyryl-ACP + Coenzyme A  (cytosol)
   Genes: ERR1022411.contigs.RAST.CDS.3255

6. 14-methyl-pentadecanoyl-ACP[acyl-carrier-protein] transferase, EC 2.3.1.180
   14-methyl-pentadecanoyl-ACP + Coenzyme A <-> acyl carrier protein + fa6coa,Iso-C16:0 CoA Isohexadecanoyl-CoA  (cytosol)
   Genes: ERR1022411.contigs.RAST.CDS.3255

7. 15-methyl-hexa-decanoyl-ACP[acyl-carrier-protein] transferase, EC 2.3.1.180
   15-methyl-hexa-decanoyl-ACP + Coenzyme A <-> acyl carrier protein + fa11coa, Iso-C17:0 CoA Isoheptadecanoyl-CoA  (cytosol)
   Genes: ERR1022411.contigs.RAST.CDS.3255

8. 13-methyl-tetra-decanoyl-ACP[acyl-carrier-protein] transferase, EC 2.3.1.180
   13-methyl-tetra-decanoyl-ACP + Coenzyme A <-> acyl carrier protein + fa3coa,Iso-C15:0 CoA Isopentadecanoyl-CoA  (cytosol)
   Genes: ERR1022411.contigs.RAST.CDS.3255

9. 12-methyl-tridecanoyl-ACP[acyl-carrier-protein] transferase, EC 2.3.1.180
   12-methyl-tridecanoyl-ACP + Coenzyme A <-> acyl carrier protein + fa1coa,Iso-C14:0 CoA Isotetradecanoyl-CoA  (cytosol)
   Genes: ERR1022411.contigs.RAST.CDS.3255

10. 3-methylbutanoyl-CoA[acyl-carrier-protein] transferase, EC 2.3.1.180
   acyl carrier protein + Isovaleryl-CoA <-> 3-methylbutanoyl-ACP,isovaleryl-ACP + Coenzyme A  (cytosol)
   Genes: ERR1022411.contigs.RAST.CDS.3255

11. hexadecanoyl-ACP[acyl-carrier-protein] transferase, EC 2.3.1.180
   Coenzyme A + Palmitoyl-ACP (n-C16:0ACP) <-> acyl carrier protein + Palmitoyl-CoA (n-C16:0CoA)  (cytosol)
   Genes: ERR1022411.contigs.RAST.CDS.3255

12. stearyl-ACP[acyl-carrier-protein] transferase, EC 2.3.1.180
   Coenzyme A + Octadecanoyl-ACP (n-C18:0ACP) <-> acyl carrier protein + Stearoyl-CoA (n-C18:0CoA)  (cytosol)
   Genes: ERR1022411.contigs.RAST.CDS.3255

13. tetradecanoyl-ACP[acyl-carrier-protein] transferase, EC 2.3.1.180
   Coenzyme A + Myristoyl-ACP (n-C14:0ACP) <-> acyl carrier protein + Tetradecanoyl-CoA (n-C14:0CoA)  (cytosol)
   Genes: ERR1022411.contigs.RAST.CDS.3255

14. myristoyl-1-acylglycerol-3-phosphate O-acyltransferase, EC 2.3.1.51
   1-tetradecanoyl-sn-glycerol 3-phosphate + Tetradecanoyl-CoA (n-C14:0CoA) -> Coenzyme A + 1,2-ditetradecanoyl-sn-glycerol 3-phosphate  (cytosol)
   Genes: ERR1022411.contigs.RAST.CDS.2242

15. CDP-diacylglycerol synthetase (n-C14:0), EC 2.7.7.41
   CTP + proton + 1,2-ditetradecanoyl-sn-glycerol 3-phosphate -> CDP-1,2-ditetradecanoylglycerol + Diphosphate  (cytosol)
   Genes: ERR1022411.contigs.RAST.CDS.1591

16. Phosphatidylserine syntase (n-C14:0), EC 2.7.8.8
   CDP-1,2-ditetradecanoylglycerol + L-serine -> CMP + proton + phosphatidylserine (ditetradecanoyl, n-C14:0)  (cytosol)
   Genes: ERR1022411.contigs.RAST.CDS.1555

17. Phosphatidylserine decarboxylase (n-C14:0), EC 4.1.1.65
   proton + phosphatidylserine (ditetradecanoyl, n-C14:0) -> Carbon dioxide + phosphatidylethanolamine (ditetradecanoyl, n-C14:0)  (cytosol)
   Genes: ERR1022411.contigs.RAST.CDS.1556

18. stearoyl-1-acylglycerol-3-phosphate O-acyltransferase, EC 2.3.1.51
   1-octadecanoyl-sn-glycerol 3-phosphate + Stearoyl-CoA (n-C18:0CoA) -> Coenzyme A + 1,2-dioctadecanoyl-sn-glycerol 3-phosphate  (cytosol)
   Genes: ERR1022411.contigs.RAST.CDS.2242

19. cardiolipin hydrolase periplasm n C18 0
   proton + 1,2-dioctadecanoyl-sn-glycerol 3-phosphate + Phosphatidylglycerol (dioctadecanoyl, n-C18:0) -> cardiolipin (tetraoctadecanoyl, n-C18:0) + Water  (cytosol)

20. stearoyl-cardiolipin synthase, EC 2.7.8.-
   2 Phosphatidylglycerol (dioctadecanoyl, n-C18:0) <-> cardiolipin (tetraoctadecanoyl, n-C18:0) + Glycerol  (cytosol)
   Genes: ERR1022411.contigs.RAST.CDS.4802 or ERR1022411.contigs.RAST.CDS.1574

21. myristoyl-cardiolipin synthase, EC 2.7.8.-
   2 Phosphatidylglycerol (ditetradecanoyl, n-C14:0) <-> cardiolipin (tetratetradecanoyl, n-C14:0) + Glycerol  (cytosol)
   Genes: ERR1022411.contigs.RAST.CDS.1574 or ERR1022411.contigs.RAST.CDS.4802

22. palmitoyl-cardiolipin synthase, EC 2.7.8.-
   2 Phosphatidylglycerol (dihexadecanoyl, n-C16:0) <-> cardiolipin (tetrahexadecanoyl, n-C16:0) + Glycerol  (cytosol)
   Genes: ERR1022411.contigs.RAST.CDS.1574 or ERR1022411.contigs.RAST.CDS.4802

23. anteisopentadecanoyl-cardiolipin synthase, EC 2.7.8.-
   2 Phosphatidylglycerol (12-methyl-tetradecanoyl, anteiso-C15) <-> cardiolipin (12-methyl-tetradecanoyl, anteiso-C15) + Glycerol  (cytosol)
   Genes: ERR1022411.contigs.RAST.CDS.4802 or ERR1022411.contigs.RAST.CDS.1574

24. anteisoheptadecanoyl-cardiolipin synthase, EC 2.7.8.-
   2 Phosphatidylglycerol (14-methyl-hexadecanoyl, anteiso-C17) <-> cardiolipin (14-methyl-hexadecanoyl, anteiso-C17) + Glycerol  (cytosol)
   Genes: ERR1022411.contigs.RAST.CDS.1574 or ERR1022411.contigs.RAST.CDS.4802

25. isotetradecanoyl-cardiolipin synthase, EC 2.7.8.-
   2 Phosphatidylglycerol (12-methyltridecanoyl, iso-C14) <-> cardiolipin (12-methyl-tridecanoyl, iso-C14) + Glycerol  (cytosol)
   Genes: ERR1022411.contigs.RAST.CDS.1574 or ERR1022411.contigs.RAST.CDS.4802

26. isopentadecanoyl-cardiolipin synthase, EC 2.7.8.-
   2 Phosphatidylglycerol (13-methyltetradecanoyl, iso-C15) <-> cardiolipin (13-methyl-tetradecanoyl, iso-C15) + Glycerol  (cytosol)
   Genes: ERR1022411.contigs.RAST.CDS.4802 or ERR1022411.contigs.RAST.CDS.1574

27. isohexadecanoyl-cardiolipin synthase, EC 2.7.8.-
   2 Phosphatidylglycerol (14-methylpentadecanoyl, iso-C16) <-> cardiolipin (14-methyl-pentadecanoyl, iso-C16) + Glycerol  (cytosol)
   Genes: ERR1022411.contigs.RAST.CDS.1574 or ERR1022411.contigs.RAST.CDS.4802

28. isoheptadecanoyl-cardiolipin synthase, EC 2.7.8.-
   2 Phosphatidylglycerol (15-methyl-hexadecanoyl, iso-C17) <-> cardiolipin (15-methyl-hexadecanoyl, iso-C17) + Glycerol  (cytosol)
   Genes: ERR1022411.contigs.RAST.CDS.4802 or ERR1022411.contigs.RAST.CDS.1574

29. CDP-diacylglycerol synthetase (n-C18:0), EC 2.7.7.41
   CTP + proton + 1,2-dioctadecanoyl-sn-glycerol 3-phosphate -> CDP-1,2-dioctadecanoylglycerol + Diphosphate  (cytosol)
   Genes: ERR1022411.contigs.RAST.CDS.1591

30. Phosphatidylserine syntase (n-C18:0), EC 2.7.8.8
   CDP-1,2-dioctadecanoylglycerol + L-serine -> CMP + proton + phosphatidylserine (dioctadecanoyl, n-C18:0)  (cytosol)
   Genes: ERR1022411.contigs.RAST.CDS.1555

31. Phosphatidylserine decarboxylase (n-C18:0), EC 4.1.1.65
   proton + phosphatidylserine (dioctadecanoyl, n-C18:0) -> Carbon dioxide + phosphatidylethanolamine (dioctadecanoyl, n-C18:0)  (cytosol)
   Genes: ERR1022411.contigs.RAST.CDS.1556

32. palmitoyl-1-acylglycerol-3-phosphate O-acyltransferase, EC 2.3.1.51
   1-hexadecanoyl-sn-glycerol 3-phosphate + Palmitoyl-CoA (n-C16:0CoA) -> Coenzyme A + 1,2-dihexadecanoyl-sn-glycerol 3-phosphate  (cytosol)
   Genes: ERR1022411.contigs.RAST.CDS.2242

33. CDP-diacylglycerol synthetase (n-C16:0), EC 2.7.7.41
   CTP + proton + 1,2-dihexadecanoyl-sn-glycerol 3-phosphate -> CDP-1,2-dihexadecanoylglycerol + Diphosphate  (cytosol)
   Genes: ERR1022411.contigs.RAST.CDS.1591

34. Phosphatidylserine syntase (n-C16:0), EC 2.7.8.8
   CDP-1,2-dihexadecanoylglycerol + L-serine -> CMP + proton + phosphatidylserine (dihexadecanoyl, n-C16:0)  (cytosol)
   Genes: ERR1022411.contigs.RAST.CDS.1555

35. Phosphatidylserine decarboxylase (n-C16:0), EC 4.1.1.65
   proton + phosphatidylserine (dihexadecanoyl, n-C16:0) -> Carbon dioxide + phosphatidylethanolamine (dihexadecanoyl, n-C16:0)  (cytosol)
   Genes: ERR1022411.contigs.RAST.CDS.1556

36. isotetradecanoyl-1-acylglycerol-3-phosphate O-acyltransferase, EC 2.3.1.51
   1-isotetradecanoyl-sn-glycerol 3-phosphate (12-methyl-tridecanoyl, iso-C14) + fa1coa,Iso-C14:0 CoA Isotetradecanoyl-CoA -> Coenzyme A + proton + 1,2-diisotetradecanoyl-sn-glycerol 3-phosphate (12-methyl-tridecanoyl, iso-C14)  (cytosol)
   Genes: ERR1022411.contigs.RAST.CDS.2242

37. isotetradecanoyl-phosphatidate cytidylyltransferase, EC 2.7.7.41
   CTP + proton + 1,2-diisotetradecanoyl-sn-glycerol 3-phosphate (12-methyl-tridecanoyl, iso-C14) -> CDP-1,2-diisotetradecanoylglycerol (12-methyl-tridecanoyl, iso-C14) + Diphosphate  (cytosol)
   Genes: ERR1022411.contigs.RAST.CDS.1591

38. isotetradecanoyl-CDPdiacylglycerol-serine O-phosphatidyltransferase, EC 2.7.8.8
   CDP-1,2-diisotetradecanoylglycerol (12-methyl-tridecanoyl, iso-C14) + L-serine -> CMP + proton + Phosphatidylserine (12-methyl-tridecanoyl, iso-C14)  (cytosol)
   Genes: ERR1022411.contigs.RAST.CDS.1555

39. isotetradecanoyl-phosphatidylserine decarboxylase, EC 4.1.1.65
   proton + Phosphatidylserine (12-methyl-tridecanoyl, iso-C14) -> Carbon dioxide + Phosphatidylethanolamine (12-methyl-tridecanoyl, iso-C14)  (cytosol)
   Genes: ERR1022411.contigs.RAST.CDS.1556

40. isopentadecanoyl-1-acylglycerol-3-phosphate O-acyltransferase, EC 2.3.1.51
   1-isopentadecanoyl-sn-glycerol 3-phosphate (13-methyl-tetradecanoyl, iso-C15) + fa3coa,Iso-C15:0 CoA Isopentadecanoyl-CoA -> Coenzyme A + proton + 1,2-diisopentadecanoyl-sn-glycerol 3-phosphate (13-methyl-tetradecanoyl, iso-C15)  (cytosol)
   Genes: ERR1022411.contigs.RAST.CDS.2242

41. isopentadecanoyl-phosphatidate cytidylyltransferase, EC 2.7.7.41
   CTP + proton + 1,2-diisopentadecanoyl-sn-glycerol 3-phosphate (13-methyl-tetradecanoyl, iso-C15) -> CDP-1,2-diisopentadecanoylglycerol (13-methyl-tetradecanoyl, iso-C15) + Diphosphate  (cytosol)
   Genes: ERR1022411.contigs.RAST.CDS.1591

42. isopentadecanoyl-CDPdiacylglycerol-serine O-phosphatidyltransferase, EC 2.7.8.8
   CDP-1,2-diisopentadecanoylglycerol (13-methyl-tetradecanoyl, iso-C15) + L-serine -> CMP + proton + Phosphatidylserine (13-methyl-tetradecanoyl, iso-C15)  (cytosol)
   Genes: ERR1022411.contigs.RAST.CDS.1555

43. isopentadecanoyl-phosphatidylserine decarboxylase, EC 4.1.1.65
   proton + Phosphatidylserine (13-methyl-tetradecanoyl, iso-C15) -> Carbon dioxide + Phosphatidylethanolamine (13-methyl-tetradecanoyl, iso-C15)  (cytosol)
   Genes: ERR1022411.contigs.RAST.CDS.1556

44. isoheptadecanoyl-1-acylglycerol-3-phosphate O-acyltransferase, EC 2.3.1.51
   1-isoheptadecanoyl-sn-glycerol 3-phosphate (15-methyl-hexadecanoyl, iso-C17) + fa11coa, Iso-C17:0 CoA Isoheptadecanoyl-CoA -> Coenzyme A + 1,2-diisoheptadecanoyl-sn-glycerol 3-phosphate (15-methyl-hexadecanoyl, iso-C17)  (cytosol)
   Genes: ERR1022411.contigs.RAST.CDS.2242

45. isoheptadecanoyl-phosphatidate cytidylyltransferase, EC 2.7.7.41
   CTP + proton + 1,2-diisoheptadecanoyl-sn-glycerol 3-phosphate (15-methyl-hexadecanoyl, iso-C17) -> CDP-1,2-diisoheptadecanoylglycerol (15-methyl-hexadecanoyl, iso-C17) + Diphosphate  (cytosol)
   Genes: ERR1022411.contigs.RAST.CDS.1591

46. isoheptadecanoyl-CDPdiacylglycerolsn-glycerol-3-phosphate 3-phosphatidyltransferase, EC 2.7.8.5
   CDP-1,2-diisoheptadecanoylglycerol (15-methyl-hexadecanoyl, iso-C17) + Glycerol 3-phosphate -> CMP + proton + Phosphatidylglycerophosphate (15-methyl-hexadecanoyl, iso-C17)  (cytosol)

47. isoheptadecanoyl-Phosphatidylglycerophosphate phosphohydrolase, EC 3.1.3.27
   Water + Phosphatidylglycerophosphate (15-methyl-hexadecanoyl, iso-C17) -> Phosphatidylglycerol (15-methyl-hexadecanoyl, iso-C17) + hydrogenphosphate  (cytosol)

48. isoheptadecanoyl-CDPdiacylglycerol-serine O-phosphatidyltransferase, EC 2.7.8.8
   CDP-1,2-diisoheptadecanoylglycerol (15-methyl-hexadecanoyl, iso-C17) + L-serine -> CMP + proton + Phosphatidylserine (15-methyl-hexadecanoyl, iso-C17)  (cytosol)
   Genes: ERR1022411.contigs.RAST.CDS.1555

49. isoheptadecanoyl-phosphatidylserine decarboxylase, EC 4.1.1.65
   proton + Phosphatidylserine (15-methyl-hexadecanoyl, iso-C17) -> Carbon dioxide + Phosphatidylethanolamine (15-methyl-hexadecanoyl, iso-C17)  (cytosol)
   Genes: ERR1022411.contigs.RAST.CDS.1556

50. isoheptadecanoyl-glycerol-3-phosphate O-acyltransferase, EC 2.3.1.15
   Glycerol 3-phosphate + fa11coa, Iso-C17:0 CoA Isoheptadecanoyl-CoA -> 1-isoheptadecanoyl-sn-glycerol 3-phosphate (15-methyl-hexadecanoyl, iso-C17) + Coenzyme A  (cytosol)

51. isohexadecanoyl-1-acylglycerol-3-phosphate O-acyltransferase, EC 2.3.1.51
   1-isohexadecanoyl-sn-glycerol 3-phosphate (14-methyl-pentadecanoyl, iso-C16) + fa6coa,Iso-C16:0 CoA Isohexadecanoyl-CoA -> Coenzyme A + proton + 1,2-diisohexadecanoyl-sn-glycerol 3-phosphate (14-methyl-pentadecanoyl, iso-C16)  (cytosol)
   Genes: ERR1022411.contigs.RAST.CDS.2242

52. isohexadecanoyl-phosphatidate cytidylyltransferase, EC 2.7.7.41
   CTP + proton + 1,2-diisohexadecanoyl-sn-glycerol 3-phosphate (14-methyl-pentadecanoyl, iso-C16) -> CDP-1,2-diisohexadecanoylglycerol (14-methyl-pentadecanoyl, iso-C16) + Diphosphate  (cytosol)
   Genes: ERR1022411.contigs.RAST.CDS.1591

53. isohexadecanoyl-CDPdiacylglycerol-serine O-phosphatidyltransferase, EC 2.7.8.8
   CDP-1,2-diisohexadecanoylglycerol (14-methyl-pentadecanoyl, iso-C16) + L-serine -> CMP + proton + Phosphatidylserine (14-methyl-pentadecanoyl, iso-C16)  (cytosol)
   Genes: ERR1022411.contigs.RAST.CDS.1555

54. isohexadecanoyl-phosphatidylserine decarboxylase, EC 4.1.1.65
   proton + Phosphatidylserine (14-methyl-pentadecanoyl, iso-C16) -> Carbon dioxide + Phosphatidylethanolamine (14-methyl-pentadecanoyl, iso-C16)  (cytosol)
   Genes: ERR1022411.contigs.RAST.CDS.1556

55. anteisopentadecanoyl-1-acylglycerol-3-phosphate O-acyltransferase, EC 2.3.1.51
   1-anteisopentadecanoyl-sn-glycerol 3-phosphate (12-methyl-tetradecanoyl, anteiso-C15) + fa4coa,Anteiso-C15:0 CoA Anteisopentadecanoyl-CoA -> Coenzyme A + proton + 1,2-dianteisopentadecanoyl-sn-glycerol 3-phosphate (12-methyl-tetradecanoyl, anteiso-C15)  (cytosol)
   Genes: ERR1022411.contigs.RAST.CDS.2242

56. anteisopentadecanoyl-phosphatidate cytidylyltransferase, EC 2.7.7.41
   CTP + proton + 1,2-dianteisopentadecanoyl-sn-glycerol 3-phosphate (12-methyl-tetradecanoyl, anteiso-C15) -> CDP-1,2-dianteisopentadecanoylglycerol (12-methyl-tetradecanoyl, anteiso-C15) + Diphosphate  (cytosol)
   Genes: ERR1022411.contigs.RAST.CDS.1591

57. anteisopentadecanoyl-CDPdiacylglycerol-serine O-phosphatidyltransferase, EC 2.7.8.8
   CDP-1,2-dianteisopentadecanoylglycerol (12-methyl-tetradecanoyl, anteiso-C15) + L-serine -> CMP + proton + Phosphatidylserine (12-methyl-tetradecanoyl, anteiso-C15)  (cytosol)
   Genes: ERR1022411.contigs.RAST.CDS.1555

58. anteisopentadecanoyl-phosphatidylserine decarboxylase, EC 4.1.1.65
   proton + Phosphatidylserine (12-methyl-tetradecanoyl, anteiso-C15) -> Carbon dioxide + Phosphatidylethanolamine (12-methyl-tetradecanoyl, anteiso-C15)  (cytosol)
   Genes: ERR1022411.contigs.RAST.CDS.1556

59. anteisoheptadecanoyl-1-acylglycerol-3-phosphate O-acyltransferase, EC 2.3.1.51
   1-anteisoheptadecanoyl-sn-glycerol 3-phosphate (14-methyl-hexadecanoyl, anteiso-C17) + fa12coa,Anteiso-C17:0 CoA Anteisoheptadecanoyl-CoA -> Coenzyme A + 1,2-dianteisoheptadecanoyl-sn-glycerol 3-phosphate (14-methyl-hexadecanoyl, anteiso-C17)  (cytosol)
   Genes: ERR1022411.contigs.RAST.CDS.2242

60. anteisoheptadecanoyl-phosphatidate cytidylyltransferase, EC 2.7.7.41
   CTP + proton + 1,2-dianteisoheptadecanoyl-sn-glycerol 3-phosphate (14-methyl-hexadecanoyl, anteiso-C17) -> CDP-1,2-dianteisoheptadecanoylglycerol (14-methyl-hexadecanoyl, anteiso-C17) + Diphosphate  (cytosol)
   Genes: ERR1022411.contigs.RAST.CDS.1591

61. anteisoheptadecanoyl-CDPdiacylglycerolsn-glycerol-3-phosphate 3-phosphatidyltransferase, EC 2.7.8.5
   CDP-1,2-dianteisoheptadecanoylglycerol (14-methyl-hexadecanoyl, anteiso-C17) + Glycerol 3-phosphate -> CMP + proton + Phosphatidylglycerophosphate (14-methyl-hexadecanoyl, anteiso-C17)  (cytosol)

62. anteisoheptadecanoyl-Phosphatidylglycerophosphate phosphohydrolase, EC 3.1.3.27
   Water + Phosphatidylglycerophosphate (14-methyl-hexadecanoyl, anteiso-C17) -> Phosphatidylglycerol (14-methyl-hexadecanoyl, anteiso-C17) + hydrogenphosphate  (cytosol)

63. anteisoheptadecanoyl-CDPdiacylglycerol-serine O-phosphatidyltransferase, EC 2.7.8.8
   CDP-1,2-dianteisoheptadecanoylglycerol (14-methyl-hexadecanoyl, anteiso-C17) + L-serine -> CMP + proton + Phosphatidylserine (14-methyl-hexadecanoyl, anteiso-C17)  (cytosol)
   Genes: ERR1022411.contigs.RAST.CDS.1555

64. anteisoheptadecanoyl-phosphatidylserine decarboxylase, EC 4.1.1.65
   proton + Phosphatidylserine (14-methyl-hexadecanoyl, anteiso-C17) -> Carbon dioxide + Phosphatidylethanolamine (14-methyl-hexadecanoyl, anteiso-C17)  (cytosol)
   Genes: ERR1022411.contigs.RAST.CDS.1556

65. anteisoheptadecanoyl-glycerol-3-phosphate O-acyltransferase, EC 2.3.1.15
   fa12coa,Anteiso-C17:0 CoA Anteisoheptadecanoyl-CoA + Glycerol 3-phosphate -> 1-anteisoheptadecanoyl-sn-glycerol 3-phosphate (14-methyl-hexadecanoyl, anteiso-C17) + Coenzyme A  (cytosol)

66. CDP-diacylglycerol synthetase (n-C12:0), EC 2.7.7.41
   CTP + proton + 1,2-didodecanoyl-sn-glycerol 3-phosphate -> CDP-1,2-didodecanoylglycerol + Diphosphate  (cytosol)
   Genes: ERR1022411.contigs.RAST.CDS.1591

67. Phosphatidylserine syntase (n-C12:0), EC 2.7.8.8
   CDP-1,2-didodecanoylglycerol + L-serine -> CMP + proton + phosphatidylserine (didodecanoyl, n-C12:0)  (cytosol)
   Genes: ERR1022411.contigs.RAST.CDS.1555

68. Phosphatidylserine decarboxylase (n-C12:0), EC 4.1.1.65
   proton + phosphatidylserine (didodecanoyl, n-C12:0) -> Carbon dioxide + phosphatidylethanolamine (didodecanoyl, n-C12:0)  (cytosol)
   Genes: ERR1022411.contigs.RAST.CDS.1556

69. 1-tetradecanoyl-sn-glycerol 3-phosphate O-acyltransferase (n-C14:0), EC 2.3.1.51
   1-tetradecanoyl-sn-glycerol 3-phosphate + Myristoyl-ACP (n-C14:0ACP) -> acyl carrier protein + 1,2-ditetradecanoyl-sn-glycerol 3-phosphate  (cytosol)
   Genes: ERR1022411.contigs.RAST.CDS.2242

70. 1-tetradec-7-enoyl-sn-glycerol 3-phosphate O-acyltransferase (n-C14:1), EC 2.3.1.51
   1-tetradec-7-enoyl-sn-glycerol 3-phosphate + cis-tetradec-7-enoyl-[acyl-carrier protein] (n-C14:1) -> acyl carrier protein + 1,2-ditetradec-7-enoyl-sn-glycerol 3-phosphate  (cytosol)
   Genes: ERR1022411.contigs.RAST.CDS.2242

71. CDP-diacylglycerol synthetase (n-C14:1), EC 2.7.7.41
   CTP + proton + 1,2-ditetradec-7-enoyl-sn-glycerol 3-phosphate -> CDP-1,2-ditetradec-7-enoylglycerol + Diphosphate  (cytosol)
   Genes: ERR1022411.contigs.RAST.CDS.1591

72. Phosphatidylserine syntase (n-C14:1), EC 2.7.8.8
   CDP-1,2-ditetradec-7-enoylglycerol + L-serine -> CMP + proton + phosphatidylserine (ditetradec-7-enoyl, n-C14:1)  (cytosol)
   Genes: ERR1022411.contigs.RAST.CDS.1555

73. Phosphatidylserine decarboxylase (n-C14:1), EC 4.1.1.65
   proton + phosphatidylserine (ditetradec-7-enoyl, n-C14:1) -> Carbon dioxide + phosphatidylethanolamine (ditetradec-7-enoyl, n-C14:1)  (cytosol)
   Genes: ERR1022411.contigs.RAST.CDS.1556

74. 1-hexadecanoyl-sn-glycerol 3-phosphate O-acyltransferase (n-C16:0), EC 2.3.1.51
   1-hexadecanoyl-sn-glycerol 3-phosphate + Palmitoyl-ACP (n-C16:0ACP) -> acyl carrier protein + 1,2-dihexadecanoyl-sn-glycerol 3-phosphate  (cytosol)
   Genes: ERR1022411.contigs.RAST.CDS.2242

75. 1-hexadec-7-enoyl-sn-glycerol 3-phosphate O-acyltransferase (n-C16:1), EC 2.3.1.51
   1-hexadec-9-enoyl-sn-glycerol 3-phosphate + cis-hexadec-9-enoyl-[acyl-carrier protein] (n-C16:1) -> acyl carrier protein + 1,2-dihexadec-9-enoyl-sn-glycerol 3-phosphate  (cytosol)
   Genes: ERR1022411.contigs.RAST.CDS.2242

76. CDP-diacylglycerol synthetase (n-C16:1), EC 2.7.7.41
   CTP + proton + 1,2-dihexadec-9-enoyl-sn-glycerol 3-phosphate -> CDP-1,2-dihexadec-9-enoylglycerol + Diphosphate  (cytosol)
   Genes: ERR1022411.contigs.RAST.CDS.1591

77. Phosphatidylserine syntase (n-C16:1), EC 2.7.8.8
   CDP-1,2-dihexadec-9-enoylglycerol + L-serine -> CMP + proton + phosphatidylserine (dihexadec-9-enoyl, n-C16:1)  (cytosol)
   Genes: ERR1022411.contigs.RAST.CDS.1555

78. Phosphatidylserine decarboxylase (n-C16:1), EC 4.1.1.65
   proton + phosphatidylserine (dihexadec-9-enoyl, n-C16:1) -> Carbon dioxide + phosphatidylethanolamine (dihexadec-9enoyl, n-C16:1)  (cytosol)
   Genes: ERR1022411.contigs.RAST.CDS.1556

79. 1-octadec-7-enoyl-sn-glycerol 3-phosphate O-acyltransferase (n-C18:1), EC 2.3.1.51
   1-octadec-11-enoyl-sn-glycerol 3-phosphate + cis-octadec-11-enoyl-[acyl-carrier protein] (n-C18:1) -> acyl carrier protein + 1,2-dioctadec-11-enoyl-sn-glycerol 3-phosphate  (cytosol)
   Genes: ERR1022411.contigs.RAST.CDS.2242

80. CDP-diacylglycerol synthetase (n-C18:1), EC 2.7.7.41
   CTP + proton + 1,2-dioctadec-11-enoyl-sn-glycerol 3-phosphate -> CDP-1,2-dioctadec-11-enoylglycerol + Diphosphate  (cytosol)
   Genes: ERR1022411.contigs.RAST.CDS.1591

81. Phosphatidylserine syntase (n-C18:1), EC 2.7.8.8
   CDP-1,2-dioctadec-11-enoylglycerol + L-serine -> CMP + proton + phosphatidylserine (dioctadec-11-enoyl, n-C18:1)  (cytosol)
   Genes: ERR1022411.contigs.RAST.CDS.1555

82. Phosphatidylserine decarboxylase (n-C18:1), EC 4.1.1.65
   proton + phosphatidylserine (dioctadec-11-enoyl, n-C18:1) -> Carbon dioxide + phosphatidylethanolamine (dioctadec-11-enoyl, n-C18:1)  (cytosol)
   Genes: ERR1022411.contigs.RAST.CDS.1556

83. diacylglycerol kinase (n-C12:0), EC 2.7.1.107
   1,2-Diacyl-sn-glycerol (didodecanoyl, n-C12:0) + ATP -> ADP + proton + 1,2-didodecanoyl-sn-glycerol 3-phosphate  (cytosol)
   Genes: ERR1022411.contigs.RAST.CDS.2867

84. diacylglycerol kinase (n-C14:0), EC 2.7.1.107
   1,2-Diacyl-sn-glycerol (ditetradecanoyl, n-C14:0) + ATP -> ADP + proton + 1,2-ditetradecanoyl-sn-glycerol 3-phosphate  (cytosol)
   Genes: ERR1022411.contigs.RAST.CDS.2867

85. diacylglycerol kinase (n-C14:1), EC 2.7.1.107
   1,2-Diacyl-sn-glycerol (ditetradec-7-enoyl, n-C14:1) + ATP -> ADP + proton + 1,2-ditetradec-7-enoyl-sn-glycerol 3-phosphate  (cytosol)
   Genes: ERR1022411.contigs.RAST.CDS.2867

86. diacylglycerol kinase (n-C16:0), EC 2.7.1.107
   1,2-Diacyl-sn-glycerol (dihexadecanoyl, n-C16:0) + ATP -> ADP + proton + 1,2-dihexadecanoyl-sn-glycerol 3-phosphate  (cytosol)
   Genes: ERR1022411.contigs.RAST.CDS.2867

87. diacylglycerol kinase (n-C16:1), EC 2.7.1.107
   1,2-Diacyl-sn-glycerol (dihexadec-9-enoyl, n-C16:1) + ATP -> ADP + proton + 1,2-dihexadec-9-enoyl-sn-glycerol 3-phosphate  (cytosol)
   Genes: ERR1022411.contigs.RAST.CDS.2867

88. diacylglycerol kinase (n-C18:0), EC 2.7.1.107
   1,2-Diacyl-sn-glycerol (dioctadecanoyl, n-C18:0) + ATP -> ADP + proton + 1,2-dioctadecanoyl-sn-glycerol 3-phosphate  (cytosol)
   Genes: ERR1022411.contigs.RAST.CDS.2867

89. diacylglycerol kinase (n-C18:1), EC 2.7.1.107
   1,2-Diacyl-sn-glycerol (dioctadec-11-enoyl, n-C18:1) + ATP -> ADP + proton + 1,2-dioctadec-11-enoyl-sn-glycerol 3-phosphate  (cytosol)
   Genes: ERR1022411.contigs.RAST.CDS.2867

90. glycerol-3-phosphate acyltransferase (C18:0), EC 2.3.1.15
   Glycerol 3-phosphate + Octadecanoyl-ACP (n-C18:0ACP) -> 1-octadecanoyl-sn-glycerol 3-phosphate + acyl carrier protein  (cytosol)

91. 1-octadecanoyl-sn-glycerol 3-phosphate O-acyltransferase (n-C18:0), EC 2.3.1.51
   1-octadecanoyl-sn-glycerol 3-phosphate + Octadecanoyl-ACP (n-C18:0ACP) -> acyl carrier protein + 1,2-dioctadecanoyl-sn-glycerol 3-phosphate  (cytosol)
   Genes: ERR1022411.contigs.RAST.CDS.2242

92. Glycerol-3-Phosphate Dehydrogenase (NAD), EC 1.1.1.94
   Glycerol 3-phosphate + Nicotinamide adenine dinucleotide <-> Dihydroxyacetone phosphate + proton + Nicotinamide adenine dinucleotide - reduced  (cytosol)
   Genes: ERR1022411.contigs.RAST.CDS.3753

93. Alkaline Phosphatase, EC 3.1.3.1
   Dihydroxyacetone phosphate + Water -> glycerone + hydrogenphosphate  (cytosol)
   Genes: ERR1022411.contigs.RAST.CDS.3332 or ERR1022411.contigs.RAST.CDS.3590 or ERR1022411.contigs.RAST.CDS.174

94. glycerol-3-phosphate dehydrogenase (NADP), EC 1.1.1.94
   Glycerol 3-phosphate + Nicotinamide adenine dinucleotide phosphate -> Dihydroxyacetone phosphate + proton + Nicotinamide adenine dinucleotide phosphate - reduced  (cytosol)
   Genes: ERR1022411.contigs.RAST.CDS.3753

95. anteisoheptadecanoyl-Diacylglycerol kinase, EC 2.7.1.107
   1,2-Dianteisoheptadecanoyl-sn-glycerol + ATP -> ADP + proton + 1,2-dianteisoheptadecanoyl-sn-glycerol 3-phosphate (14-methyl-hexadecanoyl, anteiso-C17)  (cytosol)
   Genes: ERR1022411.contigs.RAST.CDS.2867

96. anteisopentadecanoyl-Diacylglycerol kinase, EC 2.7.1.107
   1,2-Dianteisopentadecanoyl-sn-glycerol + ATP -> ADP + proton + 1,2-dianteisopentadecanoyl-sn-glycerol 3-phosphate (12-methyl-tetradecanoyl, anteiso-C15)  (cytosol)
   Genes: ERR1022411.contigs.RAST.CDS.2867

97. isoheptadecanoyl-Diacylglycerol kinase, EC 2.7.1.107
   1,2-Diisoheptadecanoyl-sn-glycerol + ATP -> ADP + proton + 1,2-diisoheptadecanoyl-sn-glycerol 3-phosphate (15-methyl-hexadecanoyl, iso-C17)  (cytosol)
   Genes: ERR1022411.contigs.RAST.CDS.2867

98. isohexadecanoyl-Diacylglycerol kinase, EC 2.7.1.107
   1,2-Diisohexadecanoyl-sn-glycerol + ATP -> ADP + proton + 1,2-diisohexadecanoyl-sn-glycerol 3-phosphate (14-methyl-pentadecanoyl, iso-C16)  (cytosol)
   Genes: ERR1022411.contigs.RAST.CDS.2867

99. isopentadecanoyl-Diacylglycerol kinase, EC 2.7.1.107
   1,2-Diisopentadecanoyl-sn-glycerol + ATP -> ADP + proton + 1,2-diisopentadecanoyl-sn-glycerol 3-phosphate (13-methyl-tetradecanoyl, iso-C15)  (cytosol)
   Genes: ERR1022411.contigs.RAST.CDS.2867

100. isotetradecanoyl-Diacylglycerol kinase, EC 2.7.1.107
   1,2-Diisotetradecanoyl-sn-glycerol + ATP -> ADP + proton + 1,2-diisotetradecanoyl-sn-glycerol 3-phosphate (12-methyl-tridecanoyl, iso-C14)  (cytosol)
   Genes: ERR1022411.contigs.RAST.CDS.2867